Phosphatidylcholine Biosynthesis PC(18:1(9Z)/18:1(11Z)) (SMP0063842, PW064850)

Organism: Arabidopsis thaliana
Category: Metabolite Pathway / Metabolic

Reactions and transport
1. Hydrogen Ion + L-Serine => Ethanolamine + Carbon dioxide; enzyme: serine decarboxylase (EMB1075); EC 4.1.1.-
2. Ethanolamine + Adenosine triphosphate => Adenosine diphosphate + Hydrogen Ion + O-Phosphoethanolamine; enzyme: choline/ethanolamine kinase (CK1); EC 2.7.1.82
3. O-Phosphoethanolamine + S-Adenosylmethionine => S-Adenosylhomocysteine + Hydrogen Ion + N-methylethanolamine phosphate; enzyme: phosphoethanolamine N-methyltransferase 1 (XPL1); EC 2.1.1.103
4. N-methylethanolamine phosphate + S-Adenosylmethionine => S-Adenosylhomocysteine + Hydrogen Ion + N-dimethylethanolamine phosphate; enzyme: phosphoethanolamine N-methyltransferase 1 (XPL1); EC 2.1.1.103
5. N-dimethylethanolamine phosphate + S-Adenosylmethionine => S-Adenosylhomocysteine + Hydrogen Ion + Phosphorylcholine; enzyme: phosphoethanolamine N-methyltransferase 1 (XPL1)
6. Water + Phosphorylcholine => Choline + Pyrophosphate; enzyme: phosphoethanolamine/phosphocholine phosphatase (PEPC1); EC 3.1.3.75
7. Choline + Adenosine triphosphate => Adenosine diphosphate + Phosphorylcholine; enzyme: choline/ethanolamine kinase (CK1)
8. Cytidine triphosphate + Phosphorylcholine => CDP-Choline + Pyrophosphate; enzyme: choline-phosphate cytidylyltransferase 1 (CCT1); EC 2.7.7.15
9. Cytidine triphosphate + Hydrogen Ion + N-dimethylethanolamine phosphate => CDP-N-dimethylethanolamine + Pyrophosphate; enzyme: choline-phosphate cytidylyltransferase 1 (CCT1); EC 2.7.7.-
10. Cytidine triphosphate + Hydrogen Ion + N-methylethanolamine phosphate => CDP-N-methylethanolamine + Pyrophosphate; enzyme: choline-phosphate cytidylyltransferase 1 (CCT1); EC 2.7.7.57
11. Cytidine triphosphate + O-Phosphoethanolamine => CDP-Ethanolamine + Pyrophosphate; enzyme: ethanolamine-phosphate cytidylyltransferase (PECT1); EC 2.7.7.14
12. PS(18:1(9Z)/18:1(11Z)) => PE(18:1(9Z)/18:1(11Z)) + Carbon dioxide; enzyme: phosphatidylserine decarboxylase proenzyme 3 (PSD3)
13. Transport: PE(18:1(9Z)/18:1(11Z)) [Endoplasmic Reticulum] => PE(18:1(9Z)/18:1(11Z)) [Cytoplasm]
14. Water + PE(18:1(9Z)/18:1(11Z)) => DG(18:1(9Z)/18:1(11Z)/0:0) + O-Phosphoethanolamine; enzyme: non-specific phospholipase C4 (NPC4)
15. CDP-Ethanolamine + DG(18:1(9Z)/18:1(11Z)/0:0) => Cytidine monophosphate + PE(18:1(9Z)/18:1(11Z)); enzyme: choline/ethanolaminephosphotransferase 1 (AAPT1)
16. Water + PE(18:1(9Z)/18:1(11Z)) => Ethanolamine + PA(18:1(9Z)/18:1(11Z)); enzyme: phospholipase D alpha (PLDALPHA1)
17. DG(18:1(9Z)/18:1(11Z)/0:0) + CDP-N-dimethylethanolamine => Cytidine monophosphate + PE-NMe2(18:1(9Z)/18:1(11Z)) + Hydrogen Ion; enzyme: choline/ethanolaminephosphotransferase 1 (AAPT1); EC 2.7.8.-
18. Transport: PE-NMe2(18:1(9Z)/18:1(11Z)) [Cytoplasm] => PE-NMe2(18:1(9Z)/18:1(11Z)) [Endoplasmic Reticulum]
19. PE-NMe2(18:1(9Z)/18:1(11Z)) + S-Adenosylmethionine => S-Adenosylhomocysteine + PC(18:1(9Z)/18:1(11Z)); enzyme: phosphatidyl-N-methylethanolamine N-methyltransferase (PLMT)
20. Transport: PC(18:1(9Z)/18:1(11Z)) [Endoplasmic Reticulum] => PC(18:1(9Z)/18:1(11Z)) [Cytoplasm]
21. Water + PC(18:1(9Z)/18:1(11Z)) => DG(18:1(9Z)/18:1(11Z)/0:0) + Phosphorylcholine; enzyme: non-specific phospholipase C4 (NPC4)
22. DG(18:1(9Z)/18:1(11Z)/0:0) + CDP-Choline => Cytidine monophosphate + Hydrogen Ion + PC(18:1(9Z)/18:1(11Z)); enzyme: choline/ethanolaminephosphotransferase 1 (AAPT1); EC 2.7.8.2
23. Water + PC(18:1(9Z)/18:1(11Z)) => Hydrogen Ion + Choline + PA(18:1(9Z)/18:1(11Z)); enzyme: phospholipase D alpha (PLDALPHA1)
24. DG(18:1(9Z)/18:1(11Z)/0:0) + CDP-N-methylethanolamine => Cytidine monophosphate + Hydrogen Ion + PE-NMe(18:1(9Z)/18:1(11Z)); enzyme: choline/ethanolaminephosphotransferase 1 (AAPT1); EC 2.7.8.-
25. Transport: PE-NMe(18:1(9Z)/18:1(11Z)) [Cytoplasm] => PE-NMe(18:1(9Z)/18:1(11Z)) [Endoplasmic Reticulum]
26. PE-NMe(18:1(9Z)/18:1(11Z)) + S-Adenosylmethionine => S-Adenosylhomocysteine + PE-NMe2(18:1(9Z)/18:1(11Z)); enzyme: phosphatidyl-N-methylethanolamine N-methyltransferase (PLMT)

Proteins
choline-phosphate cytidylyltransferase 1 (CCT1, Q9ZV56); choline/ethanolamine kinase (CK1, Q9M9H6); serine decarboxylase (EMB1075, Q9MA74); phosphoethanolamine/phosphocholine phosphatase (PEPC1, Q9FZ62); phosphoethanolamine N-methyltransferase 1 (XPL1, Q9FR44); phospholipase D alpha (PLDALPHA1, Q38882); phosphatidyl-N-methylethanolamine N-methyltransferase (PLMT, Q9SAH5); phosphatidylserine decarboxylase proenzyme 3 (PSD3, A4GNA8); non-specific phospholipase C4 (NPC4, Q9SRQ7); choline/ethanolaminephosphotransferase 1 (AAPT1, O82567); ethanolamine-phosphate cytidylyltransferase (PECT1, Q9ZVI9)

Metabolites
Adenosine diphosphate; Adenosine triphosphate; CDP-Choline; CDP-Ethanolamine; CDP-N-dimethylethanolamine; CDP-N-methylethanolamine; Carbon dioxide; Choline; Cytidine monophosphate; Cytidine triphosphate; DG(18:1(9Z)/18:1(11Z)/0:0); Ethanolamine; Hydrogen Ion; L-Serine; N-dimethylethanolamine phosphate; N-methylethanolamine phosphate; O-Phosphoethanolamine; PA(18:1(9Z)/18:1(11Z)); PC(18:1(9Z)/18:1(11Z)); PE(18:1(9Z)/18:1(11Z)); PE-NMe(18:1(9Z)/18:1(11Z)); PE-NMe2(18:1(9Z)/18:1(11Z)); PS(18:1(9Z)/18:1(11Z)); Phosphorylcholine; Pyrophosphate; S-Adenosylhomocysteine; S-Adenosylmethionine; Water

Description
Phosphatidylcholines (PC) are a class of phospholipids that incorporate a phosphocholine headgroup into a diacylglycerol backbone. They are the most abundant phospholipid in eukaryotic cell membranes and has both structural and signalling roles. In eukaryotes, there exist two phosphatidylcholine biosynthesis pathways: the Kennedy pathway and the methylation pathway. The Kennedy pathway begins with the direct phosphorylation of free choline into phosphocholine followed by conversion into CDP-choline and subsequently phosphatidylcholine. It is the major synthesis route in animals. The methylation pathway involves the 3 successive methylations of phosphoethanolamine to form phosphocholine which is then funnelled into the Kennedy pathway to make phosphatidylcholine. In plants, phosphatidylcholine biosynthesis is implemented using a mix between the two pathways. An alternative of the methylation pathway uses phosphatidylethanolamine as a starting compound, but no enzyme has been found in Arabidopsis to catalyze the first methylation to form phosphatidyl-N-methylethanolamine. Many enzymes involved in this pathway are localized to the cell membrane but are not drawn as such for clarity. Instead, they are indicated with a dark green colour and appear to be free floating in the cytosol. The first reaction of the Kennedy pathway involves the membrane-localized enzyme choline/ethanolamine kinase catalyzing the conversion of choline into phosphocholine. Second, choline-phosphate cytidylyltransferase catalyzes the conversion of phosphocholine to CDP-choline. Last, choline/ethanolaminephosphotransferase, localized to the cell membrane, catalyzes phosphatidylcholine biosynthesis from CDP-choline. It requires either magnesium or manganese ions as cofactors. Note that phosphatidylcholine can be converted to either phosphocholine by a non-specific phospholipase or converted to choline by phospholipase D. Phosphocholine can also be converted to choline via phosphoethanolamine/phosphocholine phosphatase. The methylation pathway begins with serine decarboxylase catalyzing the biosynthesis of ethanolamine from serine. It requires pyridoxal 5'-phosphate as a cofactor. Next, choline/ethanolamine kinase, localized to the cell membrane, catalyzes the conversion of ethanolamine to phosphoethanolamine. Phosphoethanolamine N-methyltransferase (PEAMT), located in the cytosol, then catalyzes three sequential N-methylation steps to convert phosphoethanolamine to phosphocholine. PEAMT uses S-adenosyl-L-methionine as a methyl donor. Phosphocholine then enters the Kennedy pathway. Alternatively, in a subpathway parallel to the Kennedy pathway, phosphoethanolamine can be converted into phosphatidylethanolamine. Phosphatidylethanolamine is also synthesized from phosphatidylserine in the endoplasmic reticulum by phosphatidylserine decarboxylase. Note that phosphatidylethanolamine can be converted to either phosphoethanolamine by a non-specific phospholipase or converted to ethanolamine by phospholipase D. The two methylated intermediates N-methylethanolamine phosphate and N-dimethylethanolamine phosphate can also undergo reactions parallel to the Kennedy pathway to form the methylated intermediates of phosphatidylethanolamine (otherwise catalyzed by phosphatidyl-N-methylethanolamine N-methyltransferase, localized to the endoplasmic reticulum membrane, to form phosphatidylcholine).

References
PMID 25966764, PMID 22024570, PMID 22791820, PMID 17189343, PMID 22303259, PMID 15147879, PMID 11461929, PMID 23995083